Path2Models BMID000000142822: One carbon pool by folate
Organism: Chlamydia trachomatis serovar A (strain A2497)
21 reactions and 8 genes.
The model assigns no subsystems; reactions are grouped by the KEGG pathway of their KEGG reaction, so a group may be only a fragment of its pathway. Arrows are two-way because the pipeline did not curate directions.

1. 5,10-Methylenetetrahydrofolate:glycine hydroxymethyltransferase, EC 2.1.2.1
   (6R)-5,10-methylenetetrahydrofolate + H2O + glycine <=> L-serine + (6S)-5,6,7,8-tetrahydrofolate  (intracellular)
   Genes: CTO_0472 or MetaCyc_GJU4_458_MONOMER

2. 5,6,7,8-tetrahydrofolate:NAD+ oxidoreductase, EC 1.5.1.3
   H(+) + NADH(2-) + dihydrofolate(2-) <=> (6S)-5,6,7,8-tetrahydrofolate + NAD(+)  (intracellular)
   Genes: CTO_0665

3. dihydrofolate:NAD+ oxidoreductase, EC 1.5.1.3
   H(+) + NADH(2-) + folate <=> dihydrofolate(2-) + NAD(+)  (intracellular)
   Genes: CTO_0665

4. 5,6,7,8-tetrahydrofolate:NADP+ oxidoreductase, EC 1.5.1.3
   H(+) + dihydrofolate(2-) + NADPH <=> NADP(+) + (6S)-5,6,7,8-tetrahydrofolate  (intracellular)
   Genes: CTO_0665 or MetaCyc_GJU4_645_MONOMER

5. dihydrofolate:NADP+ oxidoreductase, EC 1.5.1.3
   H(+) + NADPH + folate <=> dihydrofolate(2-) + NADP(+)  (intracellular)
   Genes: CTO_0665

6. 5,10-Methylenetetrahydrofolate:dUMP C-methyltransferase, EC 2.1.1.45
   (6R)-5,10-methylenetetrahydrofolate + dUMP <=> dTMP + dihydrofolate(2-)  (intracellular)
   Genes: MetaCyc_GJU4_645_MONOMER

7. 5,10-methylenetetrahydrofolate:NADP+ oxidoreductase, EC 1.5.1.5
   (6R)-5,10-methylenetetrahydrofolate + NADP(+) <=> (6R)-5,10-methenyltetrahydrofolate + NADPH  (intracellular)
   Genes: CTO_0083 or MetaCyc_GJU4_82_MONOMER

8. 5,10-Methenyltetrahydrofolate 5-hydrolase (decyclizing), EC 3.5.4.9, 6.3.4.3
   H2O + (6R)-5,10-methenyltetrahydrofolate <=> H(+) + 10-formyltetrahydrofolate(2-)  (intracellular)
   Genes: CTO_0083 or MetaCyc_GJU4_82_MONOMER

9. 10-Formyltetrahydrofolate:L-methionyl-tRNA N-formyltransferase, EC 2.1.2.9
   (6S)-5,6,7,8-tetrahydrofolate + N-formylmethionyl-tRNA(fMet) <=> 10-formyltetrahydrofolate(2-) + Met-tRNA(Met)  (intracellular)
   Genes: CTO_0579

10. 10-Formyltetrahydrofolate amidohydrolase, EC 3.5.1.10
   H2O + 10-formyltetrahydrofolate(2-) <=> H(+) + formate + (6S)-5,6,7,8-tetrahydrofolate  (intracellular)

11. Formate:tetrahydrofolate ligase (ADP-forming), EC 3.5.4.9, 6.3.4.3
   ATP + formate + (6S)-5,6,7,8-tetrahydrofolate <=> 10-formyltetrahydrofolate(2-) + ADP + phosphate  (intracellular)

12. 5,6,7,8-tetrahydrofolate:NAD+ oxidoreductase, EC 1.5.1.3
   2 H(+) + 2 NADH(2-) + folate <=> (6S)-5,6,7,8-tetrahydrofolate + 2 NAD(+)  (intracellular)
   Genes: CTO_0665

13. 5,10-methylenetetrahydrofolate:NAD+ oxidoreductase, EC 1.5.1.15, 1.5.1.5
   (6R)-5,10-methylenetetrahydrofolate + NAD(+) <=> NADH(2-) + (6R)-5,10-methenyltetrahydrofolate  (intracellular)
   Genes: CTO_0083 or MetaCyc_GJU4_82_MONOMER

14. 5-Formyltetrahydrofolate cyclo-ligase (ADP-forming), EC 6.3.3.2
   H(+) + ATP + 5-Formyltetrahydrofolate <=> H(+) + (6R)-5,10-methenyltetrahydrofolate + ADP + phosphate  (intracellular)
   Genes: CTO_0704

15. 5-methyltetrahydrofolate:NAD+ oxidoreductase, EC 1.5.1.20
   H(+) + NADH(2-) + (6R)-5,10-methylenetetrahydrofolate <=> 5-methyltetrahydrofolate(2-) + NAD(+)  (intracellular)

16. Trimethylsulfonium:tetrahydrofolate N-methyltransferase, EC 2.1.1.19
   H(+) + 5-methyltetrahydrofolate(2-) + dimethyl sulfide <=> trimethylsulfonium + (6S)-5,6,7,8-tetrahydrofolate  (intracellular)

17. 5,6,7,8-tetrahydrofolate:NADP+ oxidoreductase, EC 1.5.1.3
   2 H(+) + 2 NADPH + folate <=> 2 NADP(+) + (6S)-5,6,7,8-tetrahydrofolate  (intracellular)
   Genes: CTO_0665

18. 5,10-Methylenetetrahydrofolate:D-alanine 2-hydroxymethyltransferase, EC 2.1.2.7
   D-alanine zwitterion + (6R)-5,10-methylenetetrahydrofolate + H2O <=> 2-methylserine zwitterion + (6S)-5,6,7,8-tetrahydrofolate  (intracellular)
   Genes: CTO_0472

19. S-aminomethyldihydrolipoylprotein:(6S)-tetrahydrofolate aminomethyltransferase (ammonia-forming), EC 2.1.2.10
   NH4(+) + dihydrolipoylprotein + (6R)-5,10-methylenetetrahydrofolate <=> (6S)-5,6,7,8-tetrahydrofolate + S(8)-aminomethyldihydrolipoylprotein  (intracellular)
   Genes: CTO_0472

20. 5-Methyltetrahydrofolate:L-homocysteine S-methyltransferase, EC 2.1.1.13, 2.1.1.14
   L-methionine zwitterion + (6S)-5,6,7,8-tetrahydrofolate <=> homocysteine zwitterion + 5-methyltetrahydrofolate(2-)  (intracellular)

21. 5-methyltetrahydrofolate:ferredoxin oxidoreductase, EC 1.5.7.1
   2 H(+) + 2 reduced ferredoxin + (6R)-5,10-methylenetetrahydrofolate <=> 2 oxidized ferredoxin + 5-methyltetrahydrofolate(2-)  (intracellular)